Glycine, serine and threonine metabolism in an organism or community that the file does not name
Subsystem of Glutamicibacter_sp_S1_bc1_testmultiplegenomes (TheMEMOLab/SalmonMicrobialGenomeAtlas_SMGA), a genome-scale metabolic model of an organism or community that the file does not name. It holds 29 reactions and 53 genes.
The model file names no subsystems; reactions are grouped by the subsystem or pathway that their identifiers have in BiGG, VMH, KEGG or MetaCyc, so a group may be only a fragment of its pathway.

1. ATP L aspartate 4 phosphotransferase, EC 2.7.2.4
   ATP + L-Aspartate ⇌ ADP + 4-Phospho-L-aspartate  (cytosol)
   Genes: Glutamicibacter_sp._S1_bc1__testmultiplegenomes.RAST.CDS.2310

2. L Aspartate 4 semialdehyde NADP plus oxidoreductase phosphorylating, EC 1.2.1.11
   H+ + NADPH + 4-Phospho-L-aspartate → Phosphate + NADP+ + L-Aspartate 4-semialdehyde  (cytosol)
   Genes: Glutamicibacter_sp._S1_bc1__testmultiplegenomes.RAST.CDS.820

3. L Homoserine NAD plus oxidoreductase, EC 1.1.1.3
   NAD+ + L-Homoserine ⇌ H+ + NADH + L-Aspartate 4-semialdehyde  (cytosol)
   Genes: Glutamicibacter_sp._S1_bc1__testmultiplegenomes.RAST.CDS.3353

4. L homoserine NADP plus oxidoreductase, EC 1.1.1.3
   NADP+ + L-Homoserine ⇌ H+ + NADPH + L-Aspartate 4-semialdehyde  (cytosol)
   Genes: Glutamicibacter_sp._S1_bc1__testmultiplegenomes.RAST.CDS.3353

5. O phospho L serine phosphohydrolase, EC 3.1.3.3
   H2O + O-Phospho-L-serine → Phosphate + L-Serine  (cytosol)
   Genes: Glutamicibacter_sp._S1_bc1__testmultiplegenomes.RAST.CDS.901 or Glutamicibacter_sp._S1_bc1__testmultiplegenomes.RAST.CDS.3731

6. L serine ammonia lyase, EC 4.2.1.13, 4.3.1.17, 4.3.1.19
   L-Serine → Ammonium + Pyruvate  (cytosol)
   Genes: (Glutamicibacter_sp._S1_bc1__testmultiplegenomes.RAST.CDS.1050 and Glutamicibacter_sp._S1_bc1__testmultiplegenomes.RAST.CDS.1050) or Glutamicibacter_sp._S1_bc1__testmultiplegenomes.RAST.CDS.2733

7. L Serine pyruvate aminotransferase, EC 2.6.1.51
   Pyruvate + L-Serine ⇌ L-Alanine + Hydroxypyruvate  (cytosol)
   Genes: Glutamicibacter_sp._S1_bc1__testmultiplegenomes.RAST.CDS.3110

8. 5 10 Methylenetetrahydrofolate glycine hydroxymethyltransferase, EC 2.1.2.1
   H2O + Glycine + 5,10-Methylenetetrahydrofolate ⇌ L-Serine + 5,6,7,8-Tetrahydrofolate  (cytosol)
   Genes: Glutamicibacter_sp._S1_bc1__testmultiplegenomes.RAST.CDS.1164 or Glutamicibacter_sp._S1_bc1__testmultiplegenomes.RAST.CDS.1051

9. L serine hydro lyase adding 1 C indol 3 ylglycerol 3 phosphate L tryptophan and glyceraldehyde 3 phosphate forming, EC 4.2.1.20
   L-Serine + C'-(3-Indolyl)-glycerol 3-phosphate → H2O + L-Tryptophan + Glyceraldehyde 3-phosphate  (cytosol)
   Genes: Glutamicibacter_sp._S1_bc1__testmultiplegenomes.RAST.CDS.404 and Glutamicibacter_sp._S1_bc1__testmultiplegenomes.RAST.CDS.405

10. L serine hydro lyase adding homocysteine L cystathionine forming, EC 4.2.1.22
   L-Serine + L-Homocysteine ⇌ H2O + L-Cystathionine  (cytosol)
   Genes: Glutamicibacter_sp._S1_bc1__testmultiplegenomes.RAST.CDS.834

11. L cystathionine cysteine lyase deaminating 2 oxobutanoate forming, EC 4.4.1.1
   H2O + L-Cystathionine → Ammonium + L-Cysteine + 2-Oxobutanoate  (cytosol)
   Genes: Glutamicibacter_sp._S1_bc1__testmultiplegenomes.RAST.CDS.832 or Glutamicibacter_sp._S1_bc1__testmultiplegenomes.RAST.CDS.833 or Glutamicibacter_sp._S1_bc1__testmultiplegenomes.RAST.CDS.2679

12. S aminomethyldihydrolipoylprotein 6S tetrahydrofolate aminomethyltransferase ammonia forming, EC 2.1.2.10
   5,6,7,8-Tetrahydrofolate + S Aminomethyldihydrolipoylprotein → Ammonium + 5,10-Methylenetetrahydrofolate + Dihydrolipolprotein  (cytosol)
   Genes: Glutamicibacter_sp._S1_bc1__testmultiplegenomes.RAST.CDS.1052 and Glutamicibacter_sp._S1_bc1__testmultiplegenomes.RAST.CDS.1053

13. dihydrolipoylprotein NAD plus oxidoreductase, EC 1.8.1.4
   NAD+ + Dihydrolipolprotein ⇌ H+ + NADH + Lipoylprotein  (cytosol)
   Genes: Glutamicibacter_sp._S1_bc1__testmultiplegenomes.RAST.CDS.2797

14. glycine lipoylprotein oxidoreductase decarboxylating and acceptor aminomethylating, EC 1.4.4.2
   H+ + Glycine + Lipoylprotein → CO2 + S Aminomethyldihydrolipoylprotein  (cytosol)
   Genes: Glutamicibacter_sp._S1_bc1__testmultiplegenomes.RAST.CDS.1056 or Glutamicibacter_sp._S1_bc1__testmultiplegenomes.RAST.CDS.1055 or Glutamicibacter_sp._S1_bc1__testmultiplegenomes.RAST.CDS.1057 or Glutamicibacter_sp._S1_bc1__testmultiplegenomes.RAST.CDS.1054

15. sarcosine oxygen oxidoreductase demethylating, EC 1.5.3.1
   H2O + O2 + Sarcosine → Hydrogen peroxide + Glycine + Formaldehyde  (cytosol)
   Genes: Glutamicibacter_sp._S1_bc1__testmultiplegenomes.RAST.CDS.1161 or Glutamicibacter_sp._S1_bc1__testmultiplegenomes.RAST.CDS.1422 or ((Glutamicibacter_sp._S1_bc1__testmultiplegenomes.RAST.CDS.1163 or Glutamicibacter_sp._S1_bc1__testmultiplegenomes.RAST.CDS.1162) and (Glutamicibacter_sp._S1_bc1__testmultiplegenomes.RAST.CDS.1160 or Glutamicibacter_sp._S1_bc1__testmultiplegenomes.RAST.CDS.1159)) or (Glutamicibacter_sp._S1_bc1__testmultiplegenomes.RAST.CDS.1157 or Glutamicibacter_sp._S1_bc1__testmultiplegenomes.RAST.CDS.1158)

16. glycine oxygen oxidoreductase deaminating, EC 1.4.3.19, 1.4.3.2, 1.4.3.3
   H2O + O2 + Glycine → Ammonium + Hydrogen peroxide + Glyoxylate  (cytosol)
   Genes: Glutamicibacter_sp._S1_bc1__testmultiplegenomes.RAST.CDS.635 or Glutamicibacter_sp._S1_bc1__testmultiplegenomes.RAST.CDS.348

17. Acetyl CoA glycine C acetyltransferase, EC 2.3.1.29
   Acetyl-CoA + Glycine → CoA + L-2-Amino-3-oxobutanoate  (cytosol)
   Genes: Glutamicibacter_sp._S1_bc1__testmultiplegenomes.RAST.CDS.2866

18. L threonine NAD plus oxidoreductase, EC 1.1.1.103
   NAD+ + L-Threonine ⇌ H+ + NADH + L-2-Amino-3-oxobutanoate  (cytosol)
   Genes: Glutamicibacter_sp._S1_bc1__testmultiplegenomes.RAST.CDS.2865

19. L threonine acetaldehyde lyase glycine forming, EC 4.1.2.5
   L-Threonine ⇌ Acetaldehyde + Glycine  (cytosol)
   Genes: Glutamicibacter_sp._S1_bc1__testmultiplegenomes.RAST.CDS.439

20. L Allothreonine acetaldehyde lyase, EC 4.1.2.48, 4.1.2.49, 4.1.2.5
   L-Allo-threonine ⇌ Acetaldehyde + Glycine  (cytosol)
   Genes: Glutamicibacter_sp._S1_bc1__testmultiplegenomes.RAST.CDS.439

21. succinyl CoA glycine C succinyltransferase decarboxylating, EC 2.3.1.37
   H+ + Glycine + Succinyl-CoA → CO2 + 5-Amino-4-oxopentanoate + CoA  (cytosol)
   Genes: unknown gene

22. ATP R glycerate 3 phosphotransferase, EC 2.7.1.31
   ATP + glyc_R → H+ + ADP + 3-Phospho-D-glycerate  (cytosol)
   Genes: Glutamicibacter_sp._S1_bc1__testmultiplegenomes.RAST.CDS.1814 or Glutamicibacter_sp._S1_bc1__testmultiplegenomes.RAST.CDS.2905

23. 3 Phospho D glycerate NAD plus 2 oxidoreductase, EC 1.1.1.95
   NAD+ + 3-Phospho-D-glycerate ⇌ H+ + NADH + 3-Phosphohydroxypyruvate  (cytosol)
   Genes: Glutamicibacter_sp._S1_bc1__testmultiplegenomes.RAST.CDS.3487 or Glutamicibacter_sp._S1_bc1__testmultiplegenomes.RAST.CDS.2648 or Glutamicibacter_sp._S1_bc1__testmultiplegenomes.RAST.CDS.3542 or Glutamicibacter_sp._S1_bc1__testmultiplegenomes.RAST.CDS.3428 or Glutamicibacter_sp._S1_bc1__testmultiplegenomes.RAST.CDS.2375

24. 3 Phosphoserine 2 oxoglutarate aminotransferase, EC 2.6.1.52
   2-Oxoglutarate + O-Phospho-L-serine ⇌ L-Glutamate + 3-Phosphohydroxypyruvate  (cytosol)
   Genes: Glutamicibacter_sp._S1_bc1__testmultiplegenomes.RAST.CDS.2552

25. ATP L homoserine O phosphotransferase, EC 2.7.1.39
   ATP + L-Homoserine → H+ + ADP + O-Phospho-L-homoserine  (cytosol)
   Genes: Glutamicibacter_sp._S1_bc1__testmultiplegenomes.RAST.CDS.3355

26. O phospho L homoserine phosphate lyase adding waterL threonine forming, EC 4.2.3.1, 4.2.99.2
   H2O + O-Phospho-L-homoserine → Phosphate + L-Threonine  (cytosol)
   Genes: Glutamicibacter_sp._S1_bc1__testmultiplegenomes.RAST.CDS.3354

27. L threonine ammonia lyase 2 oxobutanoate forming, EC 4.3.1.19
   L-Threonine → Ammonium + 2-Oxobutanoate  (cytosol)
   Genes: Glutamicibacter_sp._S1_bc1__testmultiplegenomes.RAST.CDS.2733

28. aminoacetone oxygen oxidoreductasedeaminating, EC 1.4.3.21, 1.4.3.4
   H2O + O2 + Aminoacetone → Ammonium + Hydrogen peroxide + Methylglyoxal  (cytosol)
   Genes: Glutamicibacter_sp._S1_bc1__testmultiplegenomes.RAST.CDS.1557 or Glutamicibacter_sp._S1_bc1__testmultiplegenomes.RAST.CDS.1038

29. R08557, EC 1.1.1.1
   NAD+ + Choline ⇌ H+ + NADH + Betaine aldehyde  (cytosol)
   Genes: Glutamicibacter_sp._S1_bc1__testmultiplegenomes.RAST.CDS.1789 or Glutamicibacter_sp._S1_bc1__testmultiplegenomes.RAST.CDS.1792 or Glutamicibacter_sp._S1_bc1__testmultiplegenomes.RAST.CDS.1144 or Glutamicibacter_sp._S1_bc1__testmultiplegenomes.RAST.CDS.2123 or Glutamicibacter_sp._S1_bc1__testmultiplegenomes.RAST.CDS.3132